# Sulfur metabolism - Enterobacter sp. DSM 30060
KEGG pathway ens00920
Organism: Enterobacter sp. DSM 30060 (Prokaryotes > Bacteria > Enterobacteria > Enterobacter)
The steps and any description are KEGG's general ones. This genome's genes are matched to them by orthology.
Class: Metabolism > Energy metabolism

Sulfur is an essential element for life and the metabolism of organic sulfur compounds plays an important role in the global sulfur cycle. Sulfur occurs in various oxidation states ranging from +6 in sulfate to -2 in sulfide (H2S). Sulfate reduction can occur in both an energy consuming assimilatory pathway and an energy producing dissimilatory pathway. The assimilatory pathway, which is found in a wide range of organisms, produces reduced sulfur compounds for the biosynthesis of S-containing amino acids and does not lead to direct excretion of sulfide. In the dissimilatory pathway, which is restricted to obligatory anaerobic bacterial and archaeal lineages, sulfate (or sulfur) is the terminal electron acceptor of the respiratory chain producing large quantities of inorganic sulfide. Both pathways start from the activation of sulfate by reaction with ATP to form adenylyl sulfate (APS). In the assimilatory pathway APS is converted to 3'-phosphoadenylyl sulfate (PAPS) and then reduced to sulfite, and sulfite is further reduced to sulfide by the assimilatory sulfite reductase. In the dissimilatory pathway APS is directly reduced to sulfite, and sulfite is further reduced to sulfide by the dissimilatory sulfite reductase. The capacity for oxidation of sulfur is quite widespread among bacteria and archaea, comprising phototrophs and chemolithoautotrophs. The SOX (sulfur-oxidation) system is a well-known sulfur oxidation pathway and is found in both photosynthetic and non-photosynthetic sulfur-oxidizing bacteria. Green sulfur bacteria and purple sulfur bacteria carry out anoxygenic photosynthesis with reduced sulfur compounds such as sulfide and elemental sulfur, as well as thiosulfate (in some species with the SOX system), as the electron donor for photoautotrophic growth. In some chemolithoautotrophic sulfur oxidizers (such as Thiobacillus denitrificans), it has been suggested that dissimilatory sulfur reduction enzymes operate in the reverse direction, forming a sulfur oxidation pathway from sulfite to APS and then to sulfate.

## Assimilatory sulfate reduction, sulfate => H2S (module M00176, complete in this genome)
1) Sulfate <=> Adenylyl sulfate. ATP + Sulfate <=> Diphosphate + Adenylyl sulfate (R00529, EC 2.7.7.4). Catalysed by sulfate adenylyltransferase subunit 1: cysN (HWQ15_03235); sulfate adenylyltransferase subunit 2: cysD (HWQ15_03240).
2) Adenylyl sulfate => 3'-Phosphoadenylyl sulfate. ATP + Adenylyl sulfate <=> ADP + 3'-Phosphoadenylyl sulfate (R00509, EC 2.7.1.25). Catalysed by adenylylsulfate kinase: cysC (HWQ15_03230).
3) 3'-Phosphoadenylyl sulfate => Sulfite. Thioredoxin + 3'-Phosphoadenylyl sulfate <=> Thioredoxin disulfide + Sulfite + Adenosine 3',5'-bisphosphate (R02021, EC 1.8.4.8). Catalysed by phosphoadenosine phosphosulfate reductase: cysH (HWQ15_03255).
4) Sulfite <=> Hydrogen sulfide. Hydrogen sulfide + 3 NADP+ + 3 H2O <=> Sulfite + 3 NADPH + 3 H+ (R00858, EC 1.8.1.2). Catalysed by sulfite reductase (NADPH) flavoprotein alpha-component: cysJ (HWQ15_03265); sulfite reductase (NADPH) hemoprotein beta-component: cysI (HWQ15_03260).

## Further reactions
L-Serine => O-Acetyl-L-serine. L-Serine + Acetyl-CoA <=> O-Acetyl-L-serine + CoA (R00586, EC 2.3.1.30). Catalysed by serine O-acetyltransferase: cysE (HWQ15_09115), HWQ15_23060.
3'-Phosphoadenylyl sulfate => Adenylyl sulfate. 3'-Phosphoadenylyl sulfate + H2O <=> Adenylyl sulfate + Orthophosphate (R00508, EC 3.1.3.7). Catalysed by 3'(2'), 5'-bisphosphate nucleotidase: cysQ (HWQ15_10790).
O-Succinyl-L-homoserine + Hydrogen sulfide => Succinate + L-Homocysteine. O-Succinyl-L-homoserine + Hydrogen sulfide <=> L-Homocysteine + Succinate (R01288, EC 2.5.1.48). Catalysed by cystathionine gamma-synthase: metB (HWQ15_07530).
Dimethyl sulfoxide => Dimethyl sulfide. Dimethyl sulfide + Menaquinone + H2O <=> Dimethyl sulfoxide + Menaquinol (R09501, EC 1.8.5.3). Catalysed by anaerobic dimethyl sulfoxide reductase subunit A: dmsA (HWQ15_15875); anaerobic dimethyl sulfoxide reductase subunit B: dmsB (HWQ15_15880), dmsB (HWQ15_18695); anaerobic dimethyl sulfoxide reductase subunit C: HWQ15_15885.
Thiosulfate => Sulfite. Thiosulfate + Cyanide ion <=> Sulfite + Thiocyanate (R01931, EC 2.8.1.1). Catalysed by thiosulfate/3-mercaptopyruvate sulfurtransferase: sseA (HWQ15_02080); thiosulfate sulfurtransferase: glpE (HWQ15_06385).
L-Homoserine => O-Succinyl-L-homoserine. Succinyl-CoA + L-Homoserine <=> CoA + O-Succinyl-L-homoserine (R01777, EC 2.3.1.46). Catalysed by homoserine O-succinyltransferase/O-acetyltransferase: metA (HWQ15_09695).
Taurine => Sulfite. Taurine + 2-Oxoglutarate + Oxygen <=> Sulfite + Aminoacetaldehyde + Succinate + CO2 (R05320, EC 1.14.11.17). Catalysed by taurine dioxygenase: tauD (HWQ15_13115).
Alkanesulfonate => Sulfite. Alkanesulfonate + Reduced FMN + Oxygen <=> Aldehyde + FMN + Sulfite + H2O (R07210, EC 1.14.14.5). Catalysed by FMN reductase: ssuE (HWQ15_16070); alkanesulfonate monooxygenase: ssuD (HWQ15_16060).
Methanesulfonic acid => Sulfite. Methanesulfonic acid + Reduced FMN + Oxygen <=> FMN + Sulfite + H2O + Formaldehyde (R10206, EC 1.14.14.34, 1.14.14.5). Catalysed by FMN reductase: ssuE; alkanesulfonate monooxygenase: ssuD.

## Other genes on the map
HWQ15_01415: sulfate ABC transporter substrate-binding protein [K02048]
HWQ15_07630: sulfate ABC transporter substrate-binding protein [K23163]
cysT (HWQ15_01410): sulfate/thiosulfate ABC transporter permease CysT [K02046]
cysW (HWQ15_01405): sulfate/thiosulfate ABC transporter permease CysW [K02047]
cysA (HWQ15_01400): sulfate/thiosulfate ABC transporter ATP-binding protein CysA [K02045; EC 7.3.2.3]
tauA (HWQ15_13100): taurine ABC transporter substrate-binding protein [K15551]
tauC (HWQ15_13110): taurine ABC transporter permease TauC [K15552]
tauB (HWQ15_13105): taurine ABC transporter ATP-binding subunit [K10831; EC 7.6.2.7]
HWQ15_16065: sulfonate ABC transporter substrate-binding protein [K15553]
ssuC (HWQ15_16055): aliphatic sulfonate ABC transporter permease SsuC [K15554]
ssuB (HWQ15_16050): aliphatic sulfonates ABC transporter ATP-binding protein [K15555; EC 7.6.2.14]
cysK (HWQ15_01370): cysteine synthase

## Modules complete in this genome
Cysteine biosynthesis, serine => cysteine (M00021)
Assimilatory sulfate reduction, sulfate => H2S (M00176)
